De Novo Triacylglycerol Biosynthesis TG(18:2(9Z,12Z)/18:3(9Z,12Z,15Z)/22:0) (SMP0066677, PW067687)

Organism: Mus musculus
Category: Metabolite Pathway / Metabolic

Description:
A triglyceride (TG, triacylglycerol, TAG, or triacylglyceride) is an ester derived from glycerol and three fatty acids. Triglycerides are the main constituents of body fat in humans and other animals, as well as vegetable fat. They are also present in the blood to enable the bidirectional transference of adipose fat and blood glucose from the liver, and are a major component of human skin oils (Wikipedia). De novo biosynthesis of triglycerides is also known as the phosphatidic acid pathway, and it is mainly associated with the liver and adipose tissue. All membrane-localized enzymes are coloured dark green in the image. First, dihydroxyacetone phosphate (or glycerone phosphate) from glycolysis is used by the cytosolic enzyme glycerol-3-phosphate dehydrogenase [NAD(+)] to synthesize sn-glycerol 3-phosphate. Second, the mitochondrial outer membrane enzyme glycerol-3-phosphate acyltransferase esterifies an acyl-group to the sn-1 position of sn-glycerol 3-phosphate to form 1-acyl-sn-glycerol 3-phosphate (lysophosphatidic acid or LPA). The next three steps are localized to the endoplasmic reticulum membrane. The enzyme 1-acyl-sn-glycerol-3-phosphate acyltransferase converts LPA into phosphatidic acid (1,2-diacyl-sn-glycerol 3-phosphate) by esterifying an acyl-group to the sn-2 position of the glycerol backbone. Next, magnesium-dependent phosphatidate phosphatase catalyzes the conversion of phosphatidic acid into diacylglycerol. Last, the enzyme diacylglycerol O-acyltransferase synthesizes triacylglycerol from diacylglycerol and a fatty acyl-CoA.

Proteins:
Diacylglycerol O-acyltransferase 1 (Dgat1, Q9Z2A7); Glycerol-3-phosphate acyltransferase 1, mitochondrial (Gpam, Q61586); Phosphatidate phosphatase LPIN1 (Lpin1, Q91ZP3); 1-acyl-sn-glycerol-3-phosphate acyltransferase beta (Agpat2, Q8K3K7); Glycerol-3-phosphate dehydrogenase [NAD(+)], cytoplasmic (Gpd1, P13707)

Metabolites:
Coenzyme A; DG(18:2(9Z,12Z)/18:3(9Z,12Z,15Z)/0:0); Dihydroxyacetone phosphate; Docosanoyl-CoA; Glycerol 3-phosphate; Hydrogen Ion; LPA(18:2(9Z,12Z)/0:0); Linoleoyl-CoA; NAD; NADH; PA(18:2(9Z,12Z)/18:3(9Z,12Z,15Z)); Phosphate; TG(18:2(9Z,12Z)/18:3(9Z,12Z,15Z)/22:0); Water; alpha-Linolenoyl-CoA

Reactions:
1. NADH + Dihydroxyacetone phosphate + Hydrogen Ion => NAD + Glycerol 3-phosphate; enzyme: Glycerol-3-phosphate dehydrogenase [NAD(+)], cytoplasmic (Gpd1)
2. Linoleoyl-CoA + Glycerol 3-phosphate => Coenzyme A + LPA(18:2(9Z,12Z)/0:0); enzyme: Glycerol-3-phosphate acyltransferase 1, mitochondrial (Gpam)
3. Transport: LPA(18:2(9Z,12Z)/0:0) [Mitochondrial Outer Membrane] => LPA(18:2(9Z,12Z)/0:0) [Endoplasmic Reticulum Membrane]
4. alpha-Linolenoyl-CoA + LPA(18:2(9Z,12Z)/0:0) => Coenzyme A + PA(18:2(9Z,12Z)/18:3(9Z,12Z,15Z)); enzyme: 1-acyl-sn-glycerol-3-phosphate acyltransferase beta (Agpat2)
5. PA(18:2(9Z,12Z)/18:3(9Z,12Z,15Z)) + Water => DG(18:2(9Z,12Z)/18:3(9Z,12Z,15Z)/0:0) + Phosphate; enzyme: Phosphatidate phosphatase LPIN1 (Lpin1)
6. DG(18:2(9Z,12Z)/18:3(9Z,12Z,15Z)/0:0) + Docosanoyl-CoA => Coenzyme A + TG(18:2(9Z,12Z)/18:3(9Z,12Z,15Z)/22:0); enzyme: Diacylglycerol O-acyltransferase 1 (Dgat1)

Linked pathways:
Glycolysis via Dihydroxyacetone phosphate

References:
PMID 8944226, PMID 3027100, PMID 3755721, PMID 3015943, PMID 11792863, PMID 11138012, PMID 16141072